Pathway: Sulfur metabolism - Listeria monocytogenes 6179 (serotype 1/2a)
KEGG pathway lmoq00920
Organism: Listeria monocytogenes 6179 (serotype 1/2a) (Prokaryotes > Bacteria > Bacilli > Listeria)
Genes are placed on KEGG's reference pathway by orthology. The organism may not use every step.
Class: Metabolism > Energy metabolism

Sulfur is an essential element for life and the metabolism of organic sulfur compounds plays an important role in the global sulfur cycle. Sulfur occurs in various oxidation states ranging from +6 in sulfate to -2 in sulfide (H2S). Sulfate reduction can occur in both an energy consuming assimilatory pathway and an energy producing dissimilatory pathway. The assimilatory pathway, which is found in a wide range of organisms, produces reduced sulfur compounds for the biosynthesis of S-containing amino acids and does not lead to direct excretion of sulfide. In the dissimilatory pathway, which is restricted to obligatory anaerobic bacterial and archaeal lineages, sulfate (or sulfur) is the terminal electron acceptor of the respiratory chain producing large quantities of inorganic sulfide. Both pathways start from the activation of sulfate by reaction with ATP to form adenylyl sulfate (APS). In the assimilatory pathway APS is converted to 3'-phosphoadenylyl sulfate (PAPS) and then reduced to sulfite, and sulfite is further reduced to sulfide by the assimilatory sulfite reductase. In the dissimilatory pathway APS is directly reduced to sulfite, and sulfite is further reduced to sulfide by the dissimilatory sulfite reductase. The capacity for oxidation of sulfur is quite widespread among bacteria and archaea, comprising phototrophs and chemolithoautotrophs. The SOX (sulfur-oxidation) system is a well-known sulfur oxidation pathway and is found in both photosynthetic and non-photosynthetic sulfur-oxidizing bacteria. Green sulfur bacteria and purple sulfur bacteria carry out anoxygenic photosynthesis with reduced sulfur compounds such as sulfide and elemental sulfur, as well as thiosulfate (in some species with the SOX system), as the electron donor for photoautotrophic growth. In some chemolithoautotrophic sulfur oxidizers (such as Thiobacillus denitrificans), it has been suggested that dissimilatory sulfur reduction enzymes operate in the reverse direction, forming a sulfur oxidation pathway from sulfite to APS and then to sulfate.

## Cysteine biosynthesis, serine => cysteine (module M00021, complete in this genome)
Step 1: L-Serine => O-Acetyl-L-serine. L-Serine + Acetyl-CoA <=> O-Acetyl-L-serine + CoA (R00586, EC 2.3.1.30). Catalysed by serine O-acetyltransferase: cysE (LM6179_00535).
Step 2: O-Acetyl-L-serine + Hydrogen sulfide => L-Cysteine. O-Acetyl-L-serine + Hydrogen sulfide <=> L-Cysteine + Acetate (R00897, EC 2.5.1.47). Catalysed by cysteine synthase: cysK (LM6179_00514).

## Further reactions
3'-Phosphoadenylyl sulfate => Adenylyl sulfate. 3'-Phosphoadenylyl sulfate + H2O <=> Adenylyl sulfate + Orthophosphate (R00508, EC 3.1.3.7). Catalysed by bifunctional oligoribonuclease and PAP phosphatase NrnA: LM6179_02326.
O-Succinyl-L-homoserine + Hydrogen sulfide => Succinate + L-Homocysteine. O-Succinyl-L-homoserine + Hydrogen sulfide <=> L-Homocysteine + Succinate (R01288, EC 2.5.1.48). Catalysed by cystathionine gamma-synthase: LM6179_02431.
L-Homoserine => O-Succinyl-L-homoserine. Succinyl-CoA + L-Homoserine <=> CoA + O-Succinyl-L-homoserine (R01777, EC 2.3.1.46). Catalysed by homoserine O-acetyltransferase/O-succinyltransferase: metX (LM6179_00899).
Alkanesulfonate => Sulfite. Alkanesulfonate + Reduced FMN + Oxygen <=> Aldehyde + FMN + Sulfite + H2O (R07210, EC 1.14.14.5). Catalysed by FMN reductase: ssuE (LM6179_03068).
Methanesulfonic acid => Sulfite. Methanesulfonic acid + Reduced FMN + Oxygen <=> FMN + Sulfite + H2O + Formaldehyde (R10206, EC 1.14.14.34, 1.14.14.5). Catalysed by FMN reductase: ssuE.

## Modules complete in this genome
Cysteine biosynthesis, serine => cysteine (M00021)
